# Pentose phosphate pathway - Corynebacterium diphtheriae PW8
KEGG pathway cdw00030
Organism: Corynebacterium diphtheriae PW8 (Prokaryotes > Bacteria > Actinomycetota > Corynebacterium)
Derived from the reference map by orthology, which does not show that the pathway is active here.
Class: Metabolism > Carbohydrate metabolism

Pentose phosphate pathway (Pentose phosphate cycle) (module M00004, complete in this genome):
1) beta-D-Glucose 6-phosphate => D-Glucono-1,5-lactone 6-phosphate. beta-D-Glucose 6-phosphate + NADP+ <=> D-Glucono-1,5-lactone 6-phosphate + NADPH + H+ (R02736, EC 1.1.1.363, 1.1.1.49). Catalysed by glucose-6-phosphate 1-dehydrogenase: zwf (CDPW8_1282). Alternatively: beta-D-Glucose 6-phosphate + NAD+ <=> D-Glucono-1,5-lactone 6-phosphate + NADH + H+ (R10907, EC 1.1.1.363). Catalysed by glucose-6-phosphate 1-dehydrogenase: zwf.
2) D-Glucono-1,5-lactone 6-phosphate => 6-Phospho-D-gluconate. D-Glucono-1,5-lactone 6-phosphate + H2O <=> 6-Phospho-D-gluconate (R02035, EC 3.1.1.31). Catalysed by 6-phosphogluconolactonase: pgl (CDPW8_1284).
3) 6-Phospho-D-gluconate => D-Ribulose 5-phosphate. 6-Phospho-D-gluconate + NADP+ <=> D-Ribulose 5-phosphate + CO2 + NADPH + H+ (R01528, EC 1.1.1.44). Catalysed by 6-phosphogluconate dehydrogenase: gnd (CDPW8_1191). Alternatively: 6-Phospho-D-gluconate + NAD+ <=> D-Ribulose 5-phosphate + CO2 + NADH + H+ (R10221, EC 1.1.1.343). Catalysed by 6-phosphogluconate dehydrogenase: gnd.
4) D-Ribulose 5-phosphate <=> D-Xylulose 5-phosphate (R01529, EC 5.1.3.1). Catalysed by ribulose-phosphate 3-epimerase: rpe (CDPW8_1298).
5) From the product of step 3: D-Ribulose 5-phosphate <=> D-Ribose 5-phosphate. D-Ribose 5-phosphate <=> D-Ribulose 5-phosphate (R01056, EC 5.3.1.6). Catalysed by ribose 5-phosphate isomerase B: rpi (CDPW8_1789).
6) D-Ribose 5-phosphate + D-Xylulose 5-phosphate <=> Sedoheptulose 7-phosphate + D-Glyceraldehyde 3-phosphate. Sedoheptulose 7-phosphate + D-Glyceraldehyde 3-phosphate <=> D-Ribose 5-phosphate + D-Xylulose 5-phosphate (R01641, EC 2.2.1.1). Catalysed by transketolase: tkt (CDPW8_1280).
7) Sedoheptulose 7-phosphate + D-Glyceraldehyde 3-phosphate <=> D-Erythrose 4-phosphate + D-Fructose 6-phosphate (R08575, EC 2.2.1.2). Catalysed by transaldolase: tal (CDPW8_1281).
8) D-Erythrose 4-phosphate + D-Xylulose 5-phosphate <=> D-Fructose 6-phosphate + D-Glyceraldehyde 3-phosphate. D-Fructose 6-phosphate + D-Glyceraldehyde 3-phosphate <=> D-Erythrose 4-phosphate + D-Xylulose 5-phosphate (R01067, EC 2.2.1.1). Catalysed by transketolase: tkt.
9) D-Fructose 6-phosphate <=> alpha-D-Glucose 6-phosphate. alpha-D-Glucose 6-phosphate <=> D-Fructose 6-phosphate (R13199, EC 5.3.1.9). Catalysed by glucose-6-phosphate isomerase: pgi (CDPW8_0804).
10) alpha-D-Glucose 6-phosphate <=> beta-D-Glucose 6-phosphate (R02739, EC 5.3.1.9). Catalysed by glucose-6-phosphate isomerase: pgi.

Formaldehyde assimilation, ribulose monophosphate pathway (module M00345, partly present):
1) D-Ribulose 5-phosphate + Formaldehyde <=> D-arabino-Hex-3-ulose 6-phosphate. Reaction R05338. No gene is listed for this step.
2) D-arabino-Hex-3-ulose 6-phosphate <=> D-Fructose 6-phosphate. Reaction R05339. No gene is listed for this step.
3) D-Fructose 6-phosphate => D-Fructose 1,6-bisphosphate. ATP + D-Fructose 6-phosphate <=> ADP + D-Fructose 1,6-bisphosphate (R00756, EC 2.7.1.11). Catalysed by ATP-dependent phosphofructokinase / diphosphate-dependent phosphofructokinase: pfkA (CDPW8_1064).
4) D-Fructose 1,6-bisphosphate <=> D-Glyceraldehyde 3-phosphate. D-Fructose 1,6-bisphosphate <=> Glycerone phosphate + D-Glyceraldehyde 3-phosphate (R01068, EC 4.1.2.13). Catalysed by fructose-bisphosphate aldolase, class II: fda (CDPW8_2050).

Further reactions:
* D-Ribose 5-phosphate <=> 5-Phospho-alpha-D-ribose 1-diphosphate. ATP + D-Ribose 5-phosphate <=> AMP + 5-Phospho-alpha-D-ribose 1-diphosphate (R01049, EC 2.7.6.1). Catalysed by ribose-phosphate pyrophosphokinase: prsA (CDPW8_0870).
* D-Fructose 6-phosphate <=> D-Fructose 1,6-bisphosphate. Diphosphate + D-Fructose 6-phosphate <=> Orthophosphate + D-Fructose 1,6-bisphosphate (R00764, EC 2.7.1.90). Catalysed by ATP-dependent phosphofructokinase / diphosphate-dependent phosphofructokinase: pfkA.
* D-Fructose 1,6-bisphosphate => D-Fructose 6-phosphate. D-Fructose 1,6-bisphosphate + H2O <=> D-Fructose 6-phosphate + Orthophosphate (R00762, EC 3.1.3.11). Catalysed by fructose-1,6-bisphosphatase II: fbp (CDPW8_0905).
* alpha-D-Glucose 6-phosphate <=> beta-D-Fructose 6-phosphate (R02740, EC 5.3.1.9). Catalysed by glucose-6-phosphate isomerase: pgi.
* D-Gluconic acid => 6-Phospho-D-gluconate. ATP + D-Gluconic acid <=> ADP + 6-Phospho-D-gluconate (R01737, EC 2.7.1.12). Catalysed by gluconokinase: gntK (CDPW8_0270).
* D-Ribose <=> D-Ribose 5-phosphate. ATP + D-Ribose <=> ADP + D-Ribose 5-phosphate (R01051, EC 2.7.1.15). Catalysed by ribokinase: rbsK (CDPW8_0655).
* alpha-D-Ribose 1-phosphate <=> D-Ribose 5-phosphate (R01057, EC 5.4.2.2). Catalysed by phosphoglucomutase: pgm (CDPW8_1854).
* 2-Deoxy-D-ribose 5-phosphate <=> D-Glyceraldehyde 3-phosphate. 2-Deoxy-D-ribose 5-phosphate <=> D-Glyceraldehyde 3-phosphate + Acetaldehyde (R01066, EC 4.1.2.4). Catalysed by deoxyribose-phosphate aldolase: deoC (CDPW8_0288).
* Deoxyribose <=> 2-Deoxy-D-ribose 5-phosphate. 2-Deoxy-D-ribose 5-phosphate + ADP <=> Deoxyribose + ATP (R02750, EC 2.7.1.15). Catalysed by ribokinase: rbsK.

Modules complete in this genome:
* Pentose phosphate pathway (Pentose phosphate cycle) (M00004)
* PRPP biosynthesis, ribose-5P => PRPP (M00005)
* Pentose phosphate pathway, oxidative phase, glucose-6P => ribulose-5P (M00006)
* Pentose phosphate pathway, non-oxidative phase, fructose-6P => ribose-5P (M00007)
